Organism: Rattus norvegicus
Category: Metabolic
Propagated by homology from PW024104

Summary:
A triglyceride (TG, triacylglycerol, TAG, or triacylglyceride) is an ester derived from glycerol and three fatty acids. Triglycerides are the main constituents of body fat in humans and other animals, as well as vegetable fat. They are also present in the blood to enable the bidirectional transference of adipose fat and blood glucose from the liver, and are a major component of human skin oils. (Wikipedia) De novo biosynthesis of triglycerides is also known as the phosphatidic acid pathway, and it is mainly associated with the liver and adipose tissue. All membrane-localized enzymes are coloured dark green in the image. First, dihydroxyacetone phosphate (or glycerone phosphate) from glycolysis is used by the cytosolic enzyme glycerol-3-phosphate dehydrogenase [NAD(+)] to synthesize sn-glycerol 3-phosphate. Second, the mitochondrial outer membrane enzyme glycerol-3-phosphate acyltransferase esterifies an acyl-group to the sn-1 position of sn-glycerol 3-phosphate to form 1-acyl-sn-glycerol 3-phosphate (lysophosphatidic acid or LPA). The next three steps are localized to the endoplasmic reticulum membrane. The enzyme 1-acyl-sn-glycerol-3-phosphate acyltransferase converts LPA into phosphatidic acid (1,2-diacyl-sn-glycerol 3-phosphate) by esterifying an acyl-group to the sn-2 position of the glycerol backbone. Next, magnesium-dependent phosphatidate phosphatase catalyzes the conversion of phosphatidic acid into diacylglycerol. Last, the enzyme diacylglycerol O-acyltransferase synthesizes triacylglycerol from diacylglycerol and a fatty acyl-CoA.

Reactions among these elements:
1. Dihydroxyacetone phosphate + NADH => Glycerol 3-phosphate + NAD; catalysed by Glycerol-3-phosphate dehydrogenase [NAD(+)], cytoplasmic
2. Meadoyl-CoA + Glycerol 3-phosphate => Coenzyme A + LysoPA(20:3(5Z,8Z,11Z)/0:0); catalysed by Glycerol-3-phosphate acyltransferase (Gpat2)
3. LysoPA(20:3(5Z,8Z,11Z)/0:0) + Linoleoyl-CoA => Coenzyme A + PA(20:3(5Z,8Z,11Z)/18:2(9Z,12Z)); catalysed by 1-Acyl-sn-glycerol-3-phosphate acyltransferase
4. PA(20:3(5Z,8Z,11Z)/18:2(9Z,12Z)) + Water => DG(20:3(5Z,8Z,11Z)/18:2(9Z,12Z)/0:0) + Phosphate; catalysed by Phosphatidate phosphatase
5. DG(20:3(5Z,8Z,11Z)/18:2(9Z,12Z)/0:0) + Stearidonoyl-CoA => TG(20:3(5Z,8Z,11Z)/18:2(9Z,12Z)/18:4(6Z,9Z,12Z,15Z)) + Coenzyme A; catalysed by Diacylglycerol O-acyltransferase

Proteins:
Glycerol-3-phosphate dehydrogenase [NAD(+)], cytoplasmic (Gpd1, Q5I0F4)

Metabolites:
Coenzyme A; DG(20:3(5Z,8Z,11Z)/18:2(9Z,12Z)/0:0); Dihydroxyacetone phosphate; Glycerol 3-phosphate; Hydrogen Ion; Linoleoyl-CoA; LysoPA(20:3(5Z,8Z,11Z)/0:0); Meadoyl-CoA; NAD; NADH; PA(20:3(5Z,8Z,11Z)/18:2(9Z,12Z)); Phosphate; Stearidonoyl-CoA; TG(20:3(5Z,8Z,11Z)/18:2(9Z,12Z)/18:4(6Z,9Z,12Z,15Z)); Water

Pathway: De Novo Triacylglycerol Biosynthesis TG(20:3(5Z,8Z,11Z)/18:2(9Z,12Z)/18:4(6Z,9Z,12Z,15Z)) (PW173769)